Ether lipid metabolism in Homo sapiens
Subsystem of blankName (saracardoso/Metabolic_Models), a genome-scale metabolic model of Homo sapiens. It holds 8 reactions and 40 genes.

1. MAR07598, EC 3.1.3.4
   2-acyl-1-alkyl-sn-glycero-3-phosphate + H2O -> 1-alkyl-2-acylglycerol + Pi  (cytosol)
   Genes: PLPP1 or LPIN2 or PLPPR2 or PLPPR4 or PLPPR3 or LPIN3 or LPIN1 or PLPP2 or PLPP5 or PLPP3 or PLPP4
   KEGG R04162; MetaNetX MNXR108700 Closed in the default model.

2. MAR07600, EC 2.7.8.2
   1-alkyl-2-acylglycerol + CDP-choline -> 1-radyl-2-acyl-sn-glycero-3-phosphocholine + CMP + H+  (cytosol)
   Genes: CHPT1 or CEPT1
   KEGG R07389; MetaNetX MNXR95531 Closed in the default model.

3. MAR07615, EC 3.1.1.4
   1-radyl-2-acyl-sn-glycero-3-phosphocholine + H2O -> 1-organyl-2-lyso-sn-glycero-3-phosphocholine + H+ + fatty acid pool  (cytosol)
   Genes: PLA2G10 or PLA2G3 or PLA2G4C or PLA2G4A or PLA2G2D or PLA2G12A or PLA2G5 or PLA2G12B or PLA2G2F or PLA2G4D or PLB1 or PLA2G4F or JMJD7-PLA2G4B or PLA2G1B or PLAAT3 or PLA2G6 or PLA2G2C or PLA2G4E or PLA2G2A or PLA2G2E or PLA2G4B
   KEGG R07387; MetaNetX MNXR111044 Closed in the default model.

4. MAR07614, EC 2.3.1.23
   1-organyl-2-lyso-sn-glycero-3-phosphocholine + acyl-CoA pool -> 1-radyl-2-acyl-sn-glycero-3-phosphocholine + CoA  (cytosol)
   Genes: LPCAT2 or LPCAT3 or LPCAT1 or LPCAT4
   KEGG R03438; MetaNetX MNXR108170 Closed in the default model.

5. MAR07610, EC 2.7.8.2
   1-alkyl-2-acetyl-sn-glycerol + CDP-choline <-> 2-acetyl-1-alkyl-sn-glycero-3-phosphocholine + CMP + H+  (cytosol)
   Genes: CHPT1 or CEPT1
   KEGG R04321; MetaNetX MNXR108810

6. fatty acyl-CoA reduction
   2 H+ + 2 NADPH + acyl-CoA pool -> CoA + 2 NADP+ + Hydroxy Alkyl Chain  (peroxisome)
   Genes: FAR2 or FAR1
   MetaNetX MNXR112893

7. MAR07602, EC 2.3.1.23
   1-(1-alkenyl)-sn-glycero-3-phosphoethanolamine + acyl-CoA pool -> CoA + O-1-alk-1-enyl-2-acyl-sn-glycero-3-phosphoethanolamine  (cytosol)
   Genes: LPCAT2 or LPCAT3 or LPCAT1 or LPCAT4
   KEGG R04413; MetaNetX MNXR108876 Closed in the default model.

8. MAR07603, EC 3.1.1.4
   H2O + O-1-alk-1-enyl-2-acyl-sn-glycero-3-phosphoethanolamine -> 1-(1-alkenyl)-sn-glycero-3-phosphoethanolamine + H+ + fatty acid pool  (cytosol)
   Genes: PLA2G10 or PLA2G3 or PLA2G4C or PLA2G4A or PLA2G2D or PLA2G12A or PLA2G5 or PLA2G12B or PLA2G2F or PLA2G4D or PLB1 or PLA2G4F or JMJD7-PLA2G4B or PLA2G1B or PLAAT3 or PLA2G6 or PLA2G2C or PLA2G4E or PLA2G2A or PLA2G2E or PLA2G4B
   KEGG R07379; MetaNetX MNXR111036 Closed in the default model.